One subsystem of 2702.331 (emmamglass/bacterialvaginosis_interactions), a genome-scale metabolic model of Gardnerella vaginalis: 4 reactions and 1 gene.
The model file names no subsystems; reactions are grouped by the subsystem or pathway that their identifiers have in BiGG, VMH, KEGG or MetaCyc, so a group may be only a fragment of its pathway.
Gene identifiers with a prefix, such as metg:HT051_02635, appear to be sequence matches in KEGG and can belong to other species.

reaction | equation | compartment | EC | gene rule | PMID
Glycochenodeoxycholate amidohydrolase | Glycochenodeoxycholate + H2O <-> Glycine + Chenodiol | cytosol | 3.5.1.24 | metg:HT051_02635 | -
Glycocholate amidohydrolase | Glycocholate + H2O <-> Cholate + Glycine | cytosol | 3.5.1.24 | metg:HT051_02635 | -
Taurocholate amidohydrolase | Taurocholate + H2O <-> Taurine + Cholate | cytosol | 3.5.1.24 | metg:HT051_02635 | -
chenodeoxycholoyltaurine amidohydrolase | Taurochenodeoxycholate + H2O <-> Taurine + Chenodiol | cytosol | 3.5.1.24, 3.5.1.74 | metg:HT051_02635 | -

Subsystem: Primary bile acid biosynthesis